Nicotinate and nicotinamide metabolism in an organism or community that the file does not name
Subsystem of model_5_8 (marichards/methanococcus), a genome-scale metabolic model of an organism or community that the file does not name. It holds 9 reactions and 6 genes.
The model file names no subsystems; reactions are grouped by the subsystem or pathway that their identifiers have in BiGG, VMH, KEGG or MetaCyc, so a group may be only a fragment of its pathway.

1. L-aspartate:NADP+ oxidoreductase (deaminating), EC 1.4.1.21
   NADP + L-Aspartate -> 2 H + NADPH + Iminoaspartate  (cytosol)
   Genes: fig|267377.1.peg.737

2. quinolinate synthase, EC 2.5.1.72
   Iminoaspartate + Glycerone-phosphate -> H + 2 H2O + Phosphate + Quinolinate  (cytosol)
   Genes: fig|267377.1.peg.1242

3. Nicotinate-nucleotide:pyrophosphate phosphoribosyltransferase, EC 2.4.2.19
   2 H + Quinolinate + PRPP -> CO2 + PPi + Nicotinate_ribonucleotide  (cytosol)
   Genes: fig|267377.1.peg.877

4. ATP:nicotinamide-nucleotide adenylyltransferase, EC 2.7.7.1, 2.7.7.18
   ATP + Nicotinate_ribonucleotide -> PPi + Deamido-NAD  (cytosol)
   Genes: unknown gene

5. Deamino-NAD+:ammonia ligase (AMP-forming), EC 6.3.1.5, 6.3.5.1
   ATP + NH3 + Deamido-NAD -> NAD + PPi + AMP  (cytosol)
   Genes: fig|267377.1.peg.1349

6. L-aspartate:NAD+ oxidoreductase (deaminating), EC 1.4.1.21
   NAD + L-Aspartate -> 2 H + NADH + Iminoaspartate  (cytosol)
   Genes: fig|267377.1.peg.737

7. ATP:nicotinamide-nucleotide adenylyltransferase, EC 2.7.7.1, 2.7.7.18
   ATP + Nicotinamide_ribonucleotide <-> NAD + PPi  (cytosol)
   Genes: fig|267377.1.peg.1578

8. ATP:NAD+ 2'-phosphotransferase, EC 2.7.1.23
   NAD + ATP <-> NADP + ADP  (cytosol)
   Genes: fig|267377.1.peg.1489

9. Nicotinate D-ribonucleotide:pyrophosphate phosphoribosyltransferase, EC 2.4.2.11
   H + Niacin + PRPP -> PPi + Nicotinate_ribonucleotide  (cytosol)
   Genes: unknown gene

Genes: fig|267377.1.peg.1242, fig|267377.1.peg.737, fig|267377.1.peg.1349, fig|267377.1.peg.1578, fig|267377.1.peg.877, fig|267377.1.peg.1489